One subsystem of 74426.0 (lanl/friendlyNets), a genome-scale metabolic model of Collinsella aerofaciens: 10 reactions and 14 genes.
The model file names no subsystems; reactions are grouped by the subsystem or pathway that their identifiers have in BiGG, VMH, KEGG or MetaCyc, so a group may be only a fragment of its pathway.

reaction | equation | compartment | EC | gene rule | PMID
ATP:D-ribose 5-phosphotransferase | ATP + D-Ribose → ADP + H+ + ribose-5-phosphate | cytosol | 2.7.1.15 | WP_138113750.1 | -
D-ribose-5-phosphate aldose-ketose-isomerase | ribose-5-phosphate ⇌ D-Ribulose5-phosphate | cytosol | 5.3.1.6 | WP_006234151.1 | -
D-Ribulose-5-phosphate 3-epimerase | D-Ribulose5-phosphate ⇌ D-Xylulose5-phosphate | cytosol | 5.1.3.1 | WP_138112589.1 | -
Sedoheptulose-7-phosphate:D-glyceraldehyde-3-phosphate glycolaldehyde transferase | Glyceraldehyde3-phosphate + Sedoheptulose7-phosphate ⇌ ribose-5-phosphate + D-Xylulose5-phosphate | cytosol | 2.2.1.1 | WP_006235618.1 or WP_138112998.1 or WP_138113000.1 or WP_117746489.1 | -
ATP:D-ribose-5-phosphate diphosphotransferase | ATP + ribose-5-phosphate ⇌ AMP + H+ + PRPP | cytosol | 2.7.6.1 | WP_138113631.1 | -
ATP:2-dehydro-3-deoxy-D-gluconate 6-phosphotransferase | ATP + 2-keto-3-deoxygluconate → ADP + H+ + 2-Keto-3-deoxy-6-phosphogluconate | cytosol | 2.7.1.178, 2.7.1.45 | WP_138114107.1 | -
2-dehydro-3-deoxy-D-gluconate-6-phosphate D-glyceraldehyde-3-phosphate-lyase | 2-Keto-3-deoxy-6-phosphogluconate ⇌ Pyruvate + Glyceraldehyde3-phosphate | cytosol | 4.1.2.-, 4.1.2.14 | WP_138113389.1 or WP_138114104.1 | -
sedoheptulose-7-phosphate:D-glyceraldehyde-3-phosphate glyceronetransferase | Sedoheptulose7-phosphate + Glyceraldehyde3-phosphate ⇌ D-fructose-6-phosphate + D-Erythrose4-phosphate | cytosol | 2.2.1.2 | WP_138113577.1 or WP_171021548.1 | -
2-deoxy-D-ribose-5-phosphate acetaldehyde-lyase (D-glyceraldehyde-3-phosphate-forming) | deoxyribose-5-phosphate ⇌ Acetaldehyde + Glyceraldehyde3-phosphate | cytosol | 4.1.2.4 | WP_138112119.1 | -
Deoxyribokinase | ADP + H+ + deoxyribose-5-phosphate ⇌ Thyminose + ATP | cytosol | 2.7.1.15 | WP_138113750.1 | -

Subsystem: Pentose phosphate pathway